AGORA2 Klebsiella pneumoniae 1162281: Vitamin B12 metabolism
Organism: Klebsiella pneumoniae 1162281
39 reactions and 37 genes.
Reactions are grouped by the subsystem they have in other AGORA2 strains.

reaction | equation | compartment | EC | gene rule | PMID
CBIAT: Cobinamide adenyltransferase | ATP + Cobinamide + H+ <-> Adenosyl cobinamide + triphosphate(5-) | cytoplasm | 2.5.1.17 | kp1162281_RS15625 | -
ADCOBASr: adenosylcobinamide amidohydrolase | adenosyl-cobyric acid + 1-Aminopropan-2-ol <-> Adenosyl cobinamide + H2O | cytoplasm | 3.5.1.90 | WP_004176617.1 | -
ADOCBIK: Adenosyl cobinamide kinase | Adenosyl cobinamide + ATP -> Adenosyl cobinamide phosphate + ADP + H+ | cytoplasm | 2.7.1.156 | kp1162281_RS03110 or WP_012737392.1 or WP_014343333.1 or kp1162281_RS18485 | -
ACBIPGT: Adenosyl cobinamide phosphate guanyltransferase | Adenosyl cobinamide phosphate + GTP + H+ -> Adenosine-GDP-cobinamide + Diphosphate | cytoplasm | 2.7.1.156 | 1037908.3.605_35.peg | -
ADOCBLS: Adenosylcobalamin 5-phosphate synthase | Adenosine-GDP-cobinamide + N1-(alpha-D-ribosyl)-5,6-dimethylbenzimidazole -> Adenosylcobalamin + GMP + H+ | cytoplasm | 3.1.3.73 | 1037908.3.2137_37.peg | -
CBLAT: cob(I)alamin adenosyltransferase | ATP + Cob(I)alamin + H+ <-> Adenosylcobalamin + triphosphate(5-) | cytoplasm | 2.5.1.17 | - | -
ADOCBIK2: Adenosyl cobinamide kinase (GTP) | Adenosyl cobinamide + GTP -> Adenosyl cobinamide phosphate + GDP + H+ | cytoplasm | 2.7.1.156 | kp1162281_RS03110 or WP_012737392.1 or WP_014343333.1 or kp1162281_RS18485 | -
CBL2D: NADH cobIIalamin oxidoreductase | 2 Cob(I)alamin + H+ + NAD+ <-> 2 Cob(II)alamin + NADH | cytoplasm | 1.16.1.4 | kp1162281_RS02935 | -
CPC3MT: precorrin-3B C17-methyltransferase | S-Adenosyl-L-methionine + cobalt-precorrin 3 -> S-Adenosyl-L-homocysteine + cobalt-precorrin 4 | cytoplasm | 2.1.1.131 | 1037908.3.595_9.peg or 1037908.3.596_9.peg | -
P1CM: S adenosyl L methionine precorrin 1 C methyltransferase | S-Adenosyl-L-methionine + Precorrin 1 <-> S-Adenosyl-L-homocysteine + dihydrosirohydrochlorin | cytoplasm | - | kp1162281_RS00520 or kp1162281_RS03470 | -
UPP3MT3: S adenosyl L methionine uroporphyrinogen III C methyltransferase | S-Adenosyl-L-methionine + Uroporphyrinogen III <-> S-Adenosyl-L-homocysteine + H+ + Precorrin 1 | cytoplasm | - | kp1162281_RS03470 or kp1162281_RS00520 | -
PC20M: precorrin-2 C20-methyltransferase | S-Adenosyl-L-methionine + dihydrosirohydrochlorin -> S-Adenosyl-L-homocysteine + H+ + Precorrin 3 A | cytoplasm | 2.1.1.130 | 1037908.3.599.peg | -
SHCHD2: sirohydrochlorin dehydrogenase (NAD) | dihydrosirohydrochlorin + NAD+ -> H+ + NADH + sirohydrochlorin | cytoplasm | 1.3.1.76, 2.1.1.107 | 1037908.3.674_1_2.peg or 1037908.3.674_1_2.peg or 1037908.3.99_1_2.peg or 1037908.3.99_1_2.peg | -
SHCHCC2: sirohydrochlorin cobaltochelatase, irreversible | Co2+ + sirohydrochlorin -> cobalt-precorrin 2 + H+ | cytoplasm | 4.99.1.3 | 1037908.3.598_3.peg | -
SHCHF: sirohydrochlorin ferrochelatase | Fe2+ + sirohydrochlorin -> 3 H+ + Siroheme | cytoplasm | 2.1.1.107, 1.3.1.76, 4.99.1.4 | kp1162281_RS03075 or kp1162281_RS03470 or kp1162281_RS00520 | -
CPC4MT: precorrin-4 C11-methyltransferase | S-Adenosyl-L-methionine + cobalt-precorrin 4 -> S-Adenosyl-L-homocysteine + cobalt-precorrin 5 + H+ | cytoplasm | 2.1.1.133 | - | -
CPC5MT: precorrin-5 C1-methyltransferase | S-Adenosyl-L-methionine + cobalt-precorrin 5 + H2O -> Acetaldehyde + S-Adenosyl-L-homocysteine + cobalt-precorrin 6 + H+ | cytoplasm | 2.1.1.- | - | -
CPC6R: precorrin-6A reductase | cobalt-precorrin 6 + H+ + NADPH -> cobalt-dihydro-precorrin 6 + NADP+ | cytoplasm | 1.3.1.54 | 1037908.3.597_15.peg | -
CPC6MT: precorrin-6Y C5,15-methyltransferase (decarboxylating) | 2 S-Adenosyl-L-methionine + cobalt-dihydro-precorrin 6 -> 2 S-Adenosyl-L-homocysteine + CO2 + cobalt-precorrin 8 + H+ | cytoplasm | 2.1.1.132 | 1037908.3.592_21.peg | -
CPC8MM: precorrin-8X methylmutase | cobalt-precorrin 8 <-> Cobyrinate | cytoplasm | 5.4.1.2 | 1037908.3.590_24.peg | -
CYRDAS: Cob(II)yrinate a,c-diamide synthase (glutamine-hydrolysing) | 2 ATP + Cobyrinate + 2 L-glutamine + H2O -> 2 ADP + Cob(II)yrinate a,c diamide + 2 L-glutamate + H+ + Diphosphate | cytoplasm | 6.3.1.- | 1037908.3.588_27.peg | -
CYRDAR: cob(II)yrinic acid a,c-diamide reductase | 2 Cob(II)yrinate a,c diamide + NADH -> 2 Cob(I)yrinate a,c diamide + H+ + NAD+ | cytoplasm | 1.16.8.1 | - | -
CYRDAAT: cob(I)yrinic acid a,c-diamide adenosyltransferase | ATP + Cob(I)yrinate a,c diamide + H+ -> Adenosyl cobyrinate diamide + triphosphate(5-) | cytoplasm | 2.5.1.17 | 1037908.3.1297_31.peg or 1037908.3.3012_31.peg or 1037908.3.573_31.peg | -
ADCYRS: adenosylcobyric acid synthase (glutamine-hydrolysing) | Adenosyl cobyrinate diamide + 4 ATP + 4 L-glutamine + 4 H2O -> adenosyl-cobyric acid + 4 ADP + 4 L-glutamate + 4 H+ + 4 phosphate | cytoplasm | 6.3.5.10 | 1037908.3.604.peg | -
ADCPS1: adenosylcobinamide-phosphate synthase | adenosyl-cobyric acid + 1-Aminopropan-2-ol + ATP -> Adenosyl cobinamide + ADP + H+ + phosphate | cytoplasm | 6.3.1.10 | 1037908.3.3298.peg | -
ADCPS2: adenosylcobinamide-phosphate synthase | adenosyl-cobyric acid + D-1-Aminopropan-2-ol O-phosphate + ATP -> Adenosyl cobinamide phosphate + ADP + H+ + phosphate | cytoplasm | 6.3.1.10 | 1037908.3.589_33.peg | -
CPC5MT2: Precorrin-5 C1-methyltransferase, step 2 | S-Adenosyl-L-methionine + Cobalt-precorrin-5b -> S-Adenosyl-L-homocysteine + cobalt-precorrin 6 | cytoplasm | - | 1037908.3.591_13.peg | -
CPPPGO2: Oxygen Independent coproporphyrinogen-III oxidase | 2 S-Adenosyl-L-methionine + Coproporphyrinogen III -> 2 CO2 + 2 5-Deoxyadenosine + 2 L-methionine + Protoporphyrinogen IX | cytoplasm | 1.3.99.22 | kp1162281_RS21655 | -
PPPGO3: protoporphyrinogen oxidase (anaerobic) | 3 Fumarate + Protoporphyrinogen IX -> Protoporphyrin + 3 Succinate | cytoplasm | 1.3.3.4 | kp1162281_RS04770 | -
LTHRK: L threonine kinase | ATP + L-threonine -> ADP + H+ + L-Threonine O-3-phosphate | cytoplasm | 2.7.1.177 | - | -
THRPD: threonine-phosphate decarboxylase | H+ + L-Threonine O-3-phosphate -> D-1-Aminopropan-2-ol O-phosphate + CO2 | cytoplasm | 4.1.1.81 | 1037908.3.564.peg | -
PC17M: precorrin-3B C17-methyltransferase | S-Adenosyl-L-methionine + Precorrin 3B -> S-Adenosyl-L-homocysteine + 3 H+ + Precorrin 4 | cytoplasm | 2.1.1.131 | 1037908.3.595_9.peg or 1037908.3.596_9.peg | -
PC11M: precorrin-4 C11-methyltransferase | S-Adenosyl-L-methionine + Precorrin 4 -> S-Adenosyl-L-homocysteine + H+ + Precorrin 5 | cytoplasm | 2.1.1.133 | 1037908.3.594.peg | -
PC6AR: precorrin-6A reductase | H+ + NADPH + Precorrin 6A -> NADP+ + Precorrin 6B | cytoplasm | 1.3.1.54 | 1037908.3.597_15.peg | -
PC6YM: precorrin-6Y C5,15-methyltransferase (decarboxylating) | 2 S-Adenosyl-L-methionine + Precorrin 6B -> 2 S-Adenosyl-L-homocysteine + CO2 + 2 H+ + Precorrin 8 | cytoplasm | 2.1.1.132 | 1037908.3.593_17.peg | -
PC8XM: precorrin-8X methylmutase | H+ + Precorrin 8 -> Hydrogenobyrinate | cytoplasm | 5.4.1.2 | 1037908.3.590_24.peg | -
R05224: Hydrogenobyrinate  <=> Hydrogenobyrinate a,c diamide | 2 ATP + 2 L-glutamine + H2O + Hydrogenobyrinate -> 2 ADP + 2 L-glutamate + H+ + Hydrogenobyrinate a,c diamide + Diphosphate | cytoplasm | 6.3.5.9, 6.3.5.11 | 1037908.3.588_27.peg | -
COCHL: cobaltochelatase | ATP + Co2+ + H2O + Hydrogenobyrinate a,c diamide -> ADP + Cob(II)yrinate a,c diamide + 3 H+ + phosphate | cytoplasm | 6.6.1.2 | 1037908.3.4980_44.peg | -
RZ5PP: alpha-ribazole 5-phosphate phosphatase | N1-(5-Phospho-alpha-D-ribosyl)-5,6-dimethylbenzimidazole + H2O -> phosphate + N1-(alpha-D-ribosyl)-5,6-dimethylbenzimidazole | cytoplasm | 3.1.3.- | kp1162281_RS14105 or WP_004179015.1 | -